nicotine biosynthesis in an organism or community that the file does not name
Subsystem of filtered-Reactions.tbl (DriesClose/Validation-PaRMMoSaHN), a genome-scale metabolic model of an organism or community that the file does not name. It holds 5 reactions and 3 genes.

1. L-Aspartic acid:oxygen oxidoreductase (deaminating), EC 1.4.3.16
   O2 + H2O + L-Aspartate → NH3 + Oxaloacetate + H2O2  (cytosol)
   Genes: OCPOBL_14030 or OCPOBL_14035

2. L-aspartate:oxygen oxidoreductase, EC 1.4.3.16
   O2 + L-Aspartate → H+ + H2O2 + Iminoaspartate  (cytosol)
   Genes: OCPOBL_14030 or OCPOBL_14035

3. glycerone phosphate:iminosuccinate alkyltransferase (cyclizing), EC 2.5.1.72
   Iminoaspartate + Glycerone-phosphate → 2 H2O + Phosphate + Quinolinate  (cytosol)
   Genes: OCPOBL_14040

4. Nicotinate-nucleotide:pyrophosphate phosphoribosyltransferase (carboxylating), EC 2.4.2.19
   H+ + PRPP + Quinolinate → CO2 + PPi + Nicotinate ribonucleotide  (cytosol)
   Genes: OCPOBL_14030 or OCPOBL_14035

5. L-aspartate : fumarate oxidoreductase (deaminating), EC 1.4.3.16
   L-Aspartate + Fumarate → H+ + Iminoaspartate + Succinate  (cytosol)
   Genes: OCPOBL_14030 or OCPOBL_14035

Genes: OCPOBL_14030, OCPOBL_14035, OCPOBL_14040